Pathway: Metabolic pathways - Lepeophtheirus salmonis (salmon louse) (part 3 of 9)
KEGG pathway lsm01100
Organism: Lepeophtheirus salmonis (salmon louse) (Eukaryotes > Animals > other Arthropods > Crustaceans)
Derived from the reference map by orthology, which does not show that the pathway is active here.

## Histidine degradation, histidine => N-formiminoglutamate => glutamate (module M00045, complete in this genome)
Step 1: L-Histidine <=> Urocanate. L-Histidine <=> Urocanate + Ammonia (R01168, EC 4.3.1.3). Catalysed by histidine ammonia-lyase: 121128542.
Step 2: Urocanate <=> 4-Imidazolone-5-propanoate. 4-Imidazolone-5-propanoate <=> Urocanate + H2O (R02914, EC 4.2.1.49). Catalysed by urocanate hydratase: 121127799.
Step 3: 4-Imidazolone-5-propanoate <=> N-Formimino-L-glutamate. 4-Imidazolone-5-propanoate + H2O <=> N-Formimino-L-glutamate (R02288, EC 3.5.2.7). Catalysed by imidazolonepropionase: 121127895.
Step 4: N-Formimino-L-glutamate <=> N-Formyl-L-glutamate. Reaction R02286. No gene is listed for this step.
Step 5: N-Formyl-L-glutamate <=> L-Glutamate. Reaction R00525. No gene is listed for this step.
* Alternative to steps 4-5: N-Formimino-L-glutamate <=> L-Glutamate. 5-Formiminotetrahydrofolate + L-Glutamate <=> Tetrahydrofolate + N-Formimino-L-glutamate (R02287, EC 2.1.2.5). Catalysed by glutamate formiminotransferase / formiminotetrahydrofolate cyclodeaminase: 121124164.

## Glycine cleavage system (module M00621, complete in this genome)
Step 1: Glycine + Lipoylprotein <=> [Protein]-S8-aminomethyldihydrolipoyllysine + CO2 (R03425, EC 1.4.4.2). Catalysed by glycine cleavage system P protein (glycine dehydrogenase): 121117708.
Step 2: [Protein]-S8-aminomethyldihydrolipoyllysine + Tetrahydrofolate <=> Dihydrolipoylprotein + 5,10-Methylenetetrahydrofolate + Ammonia (R04125, EC 2.1.2.10). Catalysed by glycine cleavage system T protein (aminomethyltransferase): 121117808.
Step 3: Dihydrolipoylprotein <=> Lipoylprotein. Dihydrolipoylprotein + NAD+ <=> Lipoylprotein + NADH + H+ (R03815, EC 1.8.1.4). Catalysed by dihydrolipoyl dehydrogenase: 121121038.
Step 4: From the substrate of step 2: Glycine + Tetrahydrofolate <=> Ammonia + 5,10-Methylenetetrahydrofolate. Glycine + Tetrahydrofolate + NAD+ <=> 5,10-Methylenetetrahydrofolate + Ammonia + CO2 + NADH + H+ (R01221, EC 1.4.1.27). Catalysed by glycine cleavage system P protein (glycine dehydrogenase): 121117708; dihydrolipoyl dehydrogenase: 121121038; glycine cleavage system T protein (aminomethyltransferase): 121117808; glycine cleavage system H protein: ppl (121129070).

## Galactose degradation, Leloir pathway, galactose => alpha-D-glucose-1P (module M00632, complete in this genome)
Step 1: D-Galactose <=> alpha-D-Galactose (R10619, EC 5.1.3.3). Catalysed by aldose 1-epimerase: 121116466, 121120554, 121123200.
Step 2: alpha-D-Galactose <=> alpha-D-Galactose 1-phosphate. ATP + alpha-D-Galactose <=> ADP + alpha-D-Galactose 1-phosphate (R01092, EC 2.7.1.6). Catalysed by galactokinase: 121118377.
Step 3: alpha-D-Galactose 1-phosphate + UDP-glucose <=> UDP-alpha-D-galactose + D-Glucose 1-phosphate. UDP-glucose + alpha-D-Galactose 1-phosphate <=> D-Glucose 1-phosphate + UDP-alpha-D-galactose (R00955, EC 2.7.7.12). Catalysed by UDPglucose--hexose-1-phosphate uridylyltransferase: Galt (121128688).
Step 4: UDP-alpha-D-galactose <=> UDP-glucose. UDP-glucose <=> UDP-alpha-D-galactose (R00291, EC 5.1.3.2). Catalysed by UDP-glucose 4-epimerase: Gale (121131684).

## Triacylglycerol biosynthesis (module M00089, complete in this genome)
Step 1: sn-Glycerol 3-phosphate <=> 1-Acyl-sn-glycerol 3-phosphate. sn-Glycerol 3-phosphate + Acyl-CoA <=> 1-Acyl-sn-glycerol 3-phosphate + CoA (R00851, EC 2.3.1.15). Catalysed by glycerol-3-phosphate O-acyltransferase 1/2: mino (121123322); glycerol-3-phosphate O-acyltransferase 3/4: Gpat4 (121121992).
Step 2: 1-Acyl-sn-glycerol 3-phosphate <=> Phosphatidate. Phosphatidate + CoA <=> 1-Acyl-sn-glycerol 3-phosphate + Acyl-CoA (R02241, EC 2.3.1.51). Catalysed by lysophosphatidate acyltransferase: 121129342; lysocardiolipin and lysophospholipid acyltransferase: 121125133; lysophosphatidic acid acyltransferase / lysophosphatidylinositol acyltransferase: 121129936.
Step 3: Phosphatidate <=> 1,2-Diacyl-sn-glycerol. Phosphatidate + H2O <=> 1,2-Diacyl-sn-glycerol + Orthophosphate (R02239, EC 3.1.3.4). Catalysed by phospholipid phosphatase: 121114066, 121118065, 121121161, 121125857; phosphatidate phosphatase LPIN: Lpin (121114837).
Step 4: 1,2-Diacyl-sn-glycerol <=> Triacylglycerol. Triacylglycerol + CoA <=> 1,2-Diacyl-sn-glycerol + Acyl-CoA (R02251, EC 2.3.1.20). Catalysed by diacylglycerol O-acyltransferase 1: mdy (121115075).

## UDP-GlcNAc biosynthesis, eukaryotes, Fru-6P => UDP-GlcNAc (module M00892, complete in this genome)
Step 1: D-Fructose 6-phosphate <=> D-Glucosamine 6-phosphate. L-Glutamine + D-Fructose 6-phosphate <=> L-Glutamate + D-Glucosamine 6-phosphate (R00768, EC 2.6.1.16). Catalysed by glutamine---fructose-6-phosphate transaminase (isomerizing): 121121250.
Step 2: D-Glucosamine 6-phosphate <=> N-Acetyl-D-glucosamine 6-phosphate. Acetyl-CoA + D-Glucosamine 6-phosphate <=> CoA + N-Acetyl-D-glucosamine 6-phosphate (R02058, EC 2.3.1.4). Catalysed by glucosamine-phosphate N-acetyltransferase: Gnpnat (121117092).
Step 3: N-Acetyl-D-glucosamine 6-phosphate <=> N-Acetyl-alpha-D-glucosamine 1-phosphate (R08193, EC 5.4.2.3). Catalysed by phosphoacetylglucosamine mutase: nst (121113629).
Step 4: N-Acetyl-alpha-D-glucosamine 1-phosphate <=> UDP-N-acetyl-alpha-D-glucosamine. UTP + N-Acetyl-alpha-D-glucosamine 1-phosphate <=> Diphosphate + UDP-N-acetyl-alpha-D-glucosamine (R00416, EC 2.7.7.23). Catalysed by UDP-N-acetylglucosamine/UDP-N-acetylgalactosamine diphosphorylase: 121117375, 121127419.

## Proline metabolism (module M00972, complete in this genome)
Step 1: L-Ornithine <=> L-Glutamate 5-semialdehyde. L-Ornithine + 2-Oxoglutarate <=> L-Glutamate 5-semialdehyde + L-Glutamate (R00667, EC 2.6.1.13). Catalysed by ornithine--oxo-acid transaminase: Oat (121128441).
Step 2: L-Glutamate 5-semialdehyde <=> (S)-1-Pyrroline-5-carboxylate. L-Glutamate 5-semialdehyde <=> (S)-1-Pyrroline-5-carboxylate + H2O (R03314). Non-enzymatic.
Step 3: (S)-1-Pyrroline-5-carboxylate <=> L-Proline. L-Proline + NAD+ <=> (S)-1-Pyrroline-5-carboxylate + NADH + H+ (R01248, EC 1.5.1.2). Catalysed by pyrroline-5-carboxylate reductase: 121115083, 121116544, 121129305. Alternatively: L-Proline + NADP+ <=> (S)-1-Pyrroline-5-carboxylate + NADPH + H+ (R01251, EC 1.5.1.2). Catalysed by pyrroline-5-carboxylate reductase: 121115083, 121116544, 121129305.
Step 4: L-Proline <=> (S)-1-Pyrroline-5-carboxylate. L-Proline + Quinone <=> (S)-1-Pyrroline-5-carboxylate + Hydroquinone (R01253, EC 1.5.5.2). Catalysed by proline dehydrogenase: slgA (121127443).

## GABA (gamma-Aminobutyrate) shunt (module M00027, complete in this genome)
Step 1: L-Glutamate <=> 4-Aminobutanoate. L-Glutamate <=> 4-Aminobutanoate + CO2 (R00261, EC 4.1.1.15). Catalysed by glutamate decarboxylase: Gad1 (121114331).
Step 2: 4-Aminobutanoate <=> Succinate semialdehyde. 4-Aminobutanoate + 2-Oxoglutarate <=> Succinate semialdehyde + L-Glutamate (R01648, EC 2.6.1.19). Catalysed by 4-aminobutyrate aminotransferase / (S)-3-amino-2-methylpropionate transaminase: 121121564, Gabat (121125180).
Step 3: Succinate semialdehyde <=> Succinate. Succinate semialdehyde + NAD+ + H2O <=> Succinate + NADH + H+ (R00713, EC 1.2.1.24). Catalysed by succinate-semialdehyde dehydrogenase: Ssadh (121120815).

## C10-C20 isoprenoid biosynthesis, non-plant eukaryotes (module M00367, complete in this genome)
Step 1: Dimethylallyl diphosphate + Isopentenyl diphosphate <=> Geranyl diphosphate. Dimethylallyl diphosphate + Isopentenyl diphosphate <=> Diphosphate + Geranyl diphosphate (R01658, EC 2.5.1.1). Catalysed by farnesyl diphosphate synthase: Fpps (121114784); geranylgeranyl diphosphate synthase, type III: qm (121115157); geranyl diphosphate synthase: 121129646.
Step 2: Geranyl diphosphate + Isopentenyl diphosphate <=> trans,trans-Farnesyl diphosphate. Geranyl diphosphate + Isopentenyl diphosphate <=> Diphosphate + trans,trans-Farnesyl diphosphate (R02003, EC 2.5.1.10). Catalysed by farnesyl diphosphate synthase: Fpps; geranylgeranyl diphosphate synthase, type III: qm.
Step 3: trans,trans-Farnesyl diphosphate + Isopentenyl diphosphate <=> Geranylgeranyl diphosphate. trans,trans-Farnesyl diphosphate + Isopentenyl diphosphate <=> Diphosphate + Geranylgeranyl diphosphate (R02061, EC 2.5.1.29). Catalysed by geranylgeranyl diphosphate synthase, type III: qm.

## Glycosaminoglycan biosynthesis, heparan sulfate backbone (module M00059, complete in this genome)
Step 1: (Gal)2 (GlcA)1 (Xyl)1 (Ser)1 <=> (Gal)2 (GlcA)1 (GlcNAc)1 (Xyl)1 (Ser)1. UDP-N-acetyl-D-glucosamine + G00157 <=> UDP + G00162 (R05930, EC 2.4.1.223). Catalysed by alpha-1,4-N-acetylglucosaminyltransferase EXTL3: botv (121116393).
Step 2: (Gal)2 (GlcA)1 (GlcNAc)1 (Xyl)1 (Ser)1 <=> (Gal)2 (GlcA)2 (GlcNAc)1 (Xyl)1 (Ser)1. UDP-D-glucuronate + G00162 <=> UDP + G00163 (R05935, EC 2.4.1.225). Catalysed by glucuronyl/N-acetylglucosaminyl transferase EXT1: ttv (121121323); glucuronyl/N-acetylglucosaminyl transferase EXT2: sotv (121117496).
Step 3: (Gal)2 (GlcA)2 (GlcNAc)1 (Xyl)1 (Ser)1 <=> (Gal)2 (GlcA)2 (GlcNAc)2 (Xyl)1 (Ser)1. UDP-N-acetyl-D-glucosamine + G00163 <=> UDP + G00164 (R05936, EC 2.4.1.224). Catalysed by alpha-1,4-N-acetylglucosaminyltransferase EXTL3: botv.

## Proline biosynthesis, glutamate => proline (module M00015, complete in this genome)
Step 1: L-Glutamate <=> L-Glutamyl 5-phosphate. ATP + L-Glutamate <=> ADP + L-Glutamyl 5-phosphate (R00239, EC 2.7.2.11). Catalysed by delta-1-pyrroline-5-carboxylate synthetase: P5CS (121123890).
Step 2: L-Glutamyl 5-phosphate <=> L-Glutamate 5-semialdehyde. L-Glutamate 5-semialdehyde + Orthophosphate + NADP+ <=> L-Glutamyl 5-phosphate + NADPH + H+ (R03313, EC 1.2.1.41). Catalysed by delta-1-pyrroline-5-carboxylate synthetase: P5CS.
Step 3: L-Glutamate 5-semialdehyde <=> (S)-1-Pyrroline-5-carboxylate. L-Glutamate 5-semialdehyde <=> (S)-1-Pyrroline-5-carboxylate + H2O (R03314). Non-enzymatic.
Step 4: (S)-1-Pyrroline-5-carboxylate <=> L-Proline. Reaction R01251 (121115083, 121116544, 121129305), as in step 3 of module M00972.

## Acylglycerol degradation (module M00098, complete in this genome)
Step 1: Triacylglycerol <=> 1,2-Diacyl-sn-glycerol. Triacylglycerol + H2O <=> 1,2-Diacyl-sn-glycerol + Fatty acid (R02250, EC 3.1.1.3). Catalysed by pancreatic triacylglycerol lipase: 121127745; pancreatic lipase-related protein 1: 121124609.
Step 2: 1,2-Diacyl-sn-glycerol <=> 1-Acylglycerol. 1,2-Diacyl-sn-glycerol + H2O <=> 1-Acylglycerol + Fatty acid (R02687, EC 3.1.1.3). Catalysed by pancreatic triacylglycerol lipase: 121127745; pancreatic lipase-related protein 1: 121124609.
Step 3: 1-Acylglycerol <=> Glycerol. 1-Acylglycerol + H2O <=> Glycerol + Fatty acid (R01351, EC 3.1.1.23). Catalysed by acylglycerol lipase: 121121613, 121121803, 121129383; abhydrolase domain-containing protein 16A: 121125834.

## UDP-Glc biosynthesis, Glc => UDP-Glc (module M00549, complete in this genome)
Step 1: alpha-D-Glucose <=> alpha-D-Glucose 6-phosphate. Reaction R01786 (121113812, 121116916, 121126865, 121132337), as in step 1 of module M00001.
Step 2: alpha-D-Glucose 6-phosphate <=> D-Glucose 1-phosphate. D-Glucose 1-phosphate <=> alpha-D-Glucose 6-phosphate (R00959, EC 5.4.2.2). Catalysed by phosphoglucomutase: Pgm1 (121117711); phosphoglucomutase / phosphopentomutase: Pgm2a (121131942).
Step 3: D-Glucose 1-phosphate <=> UDP-glucose. UTP + D-Glucose 1-phosphate <=> Diphosphate + UDP-glucose (R00289, EC 2.7.7.9). Catalysed by UTP--glucose-1-phosphate uridylyltransferase: UGP (121124060).

## Betaine biosynthesis, choline => betaine (module M00555, complete in this genome)
Step 1: Choline <=> Betaine aldehyde. Choline + Acceptor <=> Betaine aldehyde + Reduced acceptor (R01025, EC 1.1.99.1). Catalysed by choline dehydrogenase: 121121642.
Step 2: Betaine aldehyde <=> Betaine. Betaine aldehyde + NAD+ + H2O <=> Betaine + NADH + 2 H+ (R02565, EC 1.2.1.8). Catalysed by aldehyde dehydrogenase family 7 member A1: Aldh7A1. Alternatively: Betaine aldehyde + NADP+ + H2O <=> Betaine + NADPH + 2 H+ (R02566, EC 1.2.1.8). Catalysed by aldehyde dehydrogenase family 7 member A1: Aldh7A1.

## Phosphatidylethanolamine (PE) biosynthesis, ethanolamine => PE (module M00092, complete in this genome)
Step 1: Ethanolamine <=> Ethanolamine phosphate. ATP + Ethanolamine <=> ADP + Ethanolamine phosphate (R01468, EC 2.7.1.82). Catalysed by ethanolamine kinase: 121118268; choline/ethanolamine kinase: 121119949.
Step 2: Ethanolamine phosphate <=> CDP-ethanolamine. CTP + Ethanolamine phosphate <=> Diphosphate + CDP-ethanolamine (R02038, EC 2.7.7.14). Catalysed by ethanolamine-phosphate cytidylyltransferase: Pect (121124192).
Step 3: CDP-ethanolamine <=> Phosphatidylethanolamine. CDP-ethanolamine + 1,2-Diacyl-sn-glycerol <=> CMP + Phosphatidylethanolamine (R02057, EC 2.7.8.1). Catalysed by ethanolaminephosphotransferase: bbc (121117170), 121121410.

## Glycogen biosynthesis, glucose-1P => glycogen/starch (module M00854, complete in this genome)
Step 1: D-Glucose 1-phosphate <=> UDP-glucose. Reaction R00289 (UGP), as in step 3 of module M00549.
Step 2: UDP-glucose <=> Amylose. UDP-glucose + Amylose <=> UDP + Amylose (R00292, EC 2.4.1.11). Catalysed by glycogen synthase: GlyS (121120588); glycogenin: Gyg (121115960).
Step 3: From the substrate of step 1: D-Glucose 1-phosphate <=> ADP-glucose. Reaction R00948. No gene is listed for this step.
Step 4: ADP-glucose <=> Amylose. Reaction R02421. No gene is listed for this step.
Step 5: Amylose <=> Starch (R02110, EC 2.4.1.18). Catalysed by 1,4-alpha-glucan branching enzyme: AGBE (121117793).

## GDP-Man biosynthesis, Man => GDP-Man (module M01015, complete in this genome)
Step 1: D-Mannose <=> D-Mannose 6-phosphate. ATP + D-Mannose <=> ADP + D-Mannose 6-phosphate (R01326, EC 2.7.1.1). Catalysed by hexokinase: 121113812, 121116916, 121126865, 121132337.
Step 2: D-Mannose 6-phosphate <=> D-Mannose 1-phosphate (R01818, EC 5.4.2.8). Catalysed by phosphomannomutase: 121123258, 121131642.
Step 3: D-Mannose 1-phosphate <=> GDP-mannose. GTP + D-Mannose 1-phosphate <=> Diphosphate + GDP-mannose (R00885, EC 2.7.7.13). Catalysed by mannose-1-phosphate guanylyltransferase: Gmppb (121116023), Gmppa (121130071), 121130762.

## Glutathione biosynthesis, glutamate => glutathione (module M00118, complete in this genome)
Step 1: L-Glutamate <=> gamma-L-Glutamyl-L-cysteine. ATP + L-Glutamate + L-Cysteine <=> ADP + Orthophosphate + gamma-L-Glutamyl-L-cysteine (R00894, EC 6.3.2.2). Catalysed by glutamate---cysteine ligase catalytic subunit: Gclc (121117129); glutamate---cysteine ligase regulatory subunit: Gclm (121124655).
Step 2: gamma-L-Glutamyl-L-cysteine <=> Glutathione. ATP + gamma-L-Glutamyl-L-cysteine + Glycine <=> ADP + Orthophosphate + Glutathione (R00497, EC 6.3.2.3). Catalysed by glutathione synthase: 121124780.

## Sphingosine degradation (module M00100, complete in this genome)
Step 1: Sphingosine <=> Sphingosine 1-phosphate. Sphingosine + ATP <=> Sphingosine 1-phosphate + ADP (R01926, EC 2.7.1.91). Catalysed by sphingosine kinase: 121118271.
Step 2: Sphingosine 1-phosphate <=> Ethanolamine phosphate. Sphingosine 1-phosphate <=> Ethanolamine phosphate + Hexadecenal (R06516, EC 4.1.2.27). Catalysed by sphinganine-1-phosphate aldolase: Sply (121116381).

## Glycogen degradation, glycogen => glucose-6P (module M00855, complete in this genome)
Step 1: Starch <=> D-Glucose 1-phosphate. Starch + Orthophosphate <=> Amylose + D-Glucose 1-phosphate (R02111, EC 2.4.1.1). Catalysed by glycogen phosphorylase: Glyp (121113706); glycogen debranching enzyme: 121121670.
Step 2: D-Glucose 1-phosphate <=> D-Glucose 6-phosphate (R08639, EC 5.4.2.2). Catalysed by phosphoglucomutase: Pgm1.

## GDP-L-Fuc biosynthesis, GDP-Man => GDP-L-Fuc (module M01016, complete in this genome)
Step 1: GDP-mannose <=> GDP-4-dehydro-6-deoxy-D-mannose. GDP-mannose <=> GDP-4-dehydro-6-deoxy-D-mannose + H2O (R00888, EC 4.2.1.47). Catalysed by GDPmannose 4,6-dehydratase: Gmd (121125174).
Step 2: GDP-4-dehydro-6-deoxy-D-mannose <=> GDP-L-fucose. GDP-L-fucose + NADP+ <=> GDP-4-dehydro-6-deoxy-D-mannose + NADPH + H+ (R05692, EC 1.1.1.271). Catalysed by GDP-L-fucose synthase: Gmer (121115162).

## GPI-anchor biosynthesis, core oligosaccharide (module M00065, partly present)
Step 1: 1-Phosphatidyl-D-myo-inositol <=> (GlcNAc)1 (Ino-P)1. UDP-N-acetyl-D-glucosamine + 1-Phosphatidyl-D-myo-inositol <=> UDP + G00143 (R05916, EC 2.4.1.198). Catalysed by phosphatidylinositol N-acetylglucosaminyltransferase subunit A: PIG-A (121117968); phosphatidylinositol N-acetylglucosaminyltransferase subunit C: PIG-C (121119607).
Step 2: (GlcNAc)1 (Ino-P)1 <=> (GlcN)1 (Ino-P)1. G00143 + H2O <=> G00144 + Acetate (R05917, EC 3.5.1.89). Catalysed by N-acetylglucosaminylphosphatidylinositol deacetylase: PIG-L (121126444).
Step 3: (GlcN)1 (Ino-P)1 <=> (GlcN)1 (Ino(acyl)-P)1. G00144 + Palmitoyl-CoA <=> G00145 + CoA (R05918, EC 2.3.-.-). Catalysed by glucosaminylphosphatidylinositol acyltransferase: 121116037.
Step 4: (GlcN)1 (Ino(acyl)-P)1 <=> (GlcN)1 (Ino(acyl)-P)1 (Man)1. Dolichyl phosphate D-mannose + G00145 <=> Dolichyl phosphate + G00146 (R05919, EC 2.4.1.-). Catalysed by GPI mannosyltransferase 1 subunit M: PIG-M (121117257); GPI mannosyltransferase 1 subunit X: PIG-X (121117067).
Step 5: (GlcN)1 (Ino(acyl)-P)1 (Man)1 <=> (GlcN)1 (Ino(acyl)-P)1 (Man)2. G00146 + Dolichyl phosphate D-mannose <=> G13128 + Dolichyl phosphate (R12350, EC 2.4.1.-). Catalysed by GPI mannosyltransferase 2: 121113638, 121118772.
Step 6: (GlcN)1 (Ino(acyl)-P)1 (Man)2 <=> (GlcN)1 (Ino(acyl)-P)1 (Man)2 (EtN)1 (P)1. G13128 + Phosphatidylethanolamine <=> G00148 + 1,2-Diacyl-sn-glycerol (R12351, EC 2.7.-.-). Catalysed by GPI ethanolamine phosphate transferase 1: PIG-N (121117751).
Step 7: (GlcN)1 (Ino(acyl)-P)1 (Man)2 (EtN)1 (P)1 <=> (GlcN)1 (Ino(acyl)-P)1 (Man)3 (EtN)1 (P)1. Dolichyl phosphate D-mannose + G00148 <=> Dolichyl phosphate + G00149 (R05922, EC 2.4.1.-). Catalysed by GPI mannosyltransferase 3: PIG-B (121117484).
Step 8: (GlcN)1 (Ino(acyl)-P)1 (Man)3 (EtN)1 (P)1 <=> (GlcN)1 (Ino(acyl)-P)1 (Man)3 (EtN)2 (P)2. Phosphatidylethanolamine + G00149 <=> 1,2-Diacyl-sn-glycerol + G13044 (R08107, EC 2.7.-.-). Catalysed by GPI ethanolamine phosphate transferase 3 subunit O: PIG-O (121117213).
Step 9: (GlcN)1 (Ino(acyl)-P)1 (Man)3 (EtN)2 (P)2 <=> (GlcN)1 (Ino(acyl)-P)1 (Man)3 (EtN)3 (P)3. Phosphatidylethanolamine + G13044 <=> 1,2-Diacyl-sn-glycerol + G13152 (R12702, EC 2.7.-.-). Catalysed by ethanolamine phosphate transferase 2 subunit G: PIG-G (121120799).

## Tetrahydrofolate biosynthesis, GTP => THF (module M00126, partly present)
Step 1: GTP <=> Formamidopyrimidine nucleoside triphosphate. GTP + H2O <=> Formamidopyrimidine nucleoside triphosphate (R00428, EC 3.5.4.16). Catalysed by GTP cyclohydrolase IA: Pu (121129352).
Step 2: Formamidopyrimidine nucleoside triphosphate <=> 2,5-Diaminopyrimidine nucleoside triphosphate. Formamidopyrimidine nucleoside triphosphate + H2O <=> 2,5-Diaminopyrimidine nucleoside triphosphate + Formate (R05046, EC 3.5.4.16). Catalysed by GTP cyclohydrolase IA: Pu.
Step 3: 2,5-Diaminopyrimidine nucleoside triphosphate <=> 2,5-Diamino-6-(5'-triphosphoryl-3',4'-trihydroxy-2'-oxopentyl)-amino-4-oxopyrimidine (R05048, EC 3.5.4.16). Catalysed by GTP cyclohydrolase IA: Pu.
Step 4: 2,5-Diamino-6-(5'-triphosphoryl-3',4'-trihydroxy-2'-oxopentyl)-amino-4-oxopyrimidine <=> 7,8-Dihydroneopterin 3'-triphosphate. 7,8-Dihydroneopterin 3'-triphosphate + H2O <=> 2,5-Diamino-6-(5'-triphosphoryl-3',4'-trihydroxy-2'-oxopentyl)-amino-4-oxopyrimidine (R04639, EC 3.5.4.16). Catalysed by GTP cyclohydrolase IA: Pu.
Step 5: 7,8-Dihydroneopterin 3'-triphosphate <=> Dihydroneopterin phosphate. Reaction R04638. No gene is listed for this step.
Step 6: Dihydroneopterin phosphate <=> 7,8-Dihydroneopterin. Reaction R04621. No gene is listed for this step.
* Alternative to steps 5-6: 7,8-Dihydroneopterin 3'-triphosphate <=> 7,8-Dihydroneopterin. 7,8-Dihydroneopterin 3'-triphosphate + 3 H2O <=> 7,8-Dihydroneopterin + 3 Orthophosphate (R04620, EC 3.1.3.1). Catalysed by alkaline phosphatase: 121120002, 121120003, 121120223, 121120255, 121125402, 121125403, 121130192.
Step 7: 7,8-Dihydroneopterin <=> 6-(Hydroxymethyl)-7,8-dihydropterin. Reaction R03504. No gene is listed for this step.
Step 8: 6-(Hydroxymethyl)-7,8-dihydropterin <=> 6-Hydroxymethyl-7,8-dihydropterin diphosphate. Reaction R03503. No gene is listed for this step.
Step 9: From the product of step 7: 6-(Hydroxymethyl)-7,8-dihydropterin <=> Dihydropteroate. Reaction R03066. No gene is listed for this step.
Step 10: From the product of step 8: 6-Hydroxymethyl-7,8-dihydropterin diphosphate <=> Dihydropteroate. Reaction R03067. No gene is listed for this step.
Step 11: Dihydropteroate <=> Dihydrofolate. Reaction R02237. No gene is listed for this step.
Step 12: Dihydrofolate <=> Tetrahydrofolate. Tetrahydrofolate + NAD+ <=> Dihydrofolate + NADH + H+ (R00936, EC 1.5.1.3). Catalysed by dihydrofolate reductase: Dhfr (121126511). Alternatively: Tetrahydrofolate + NADP+ <=> Dihydrofolate + NADPH + H+ (R00939, EC 1.5.1.3). Catalysed by dihydrofolate reductase: Dhfr.

## Photorespiration (module M00532, partly present)
Step 1: D-Ribulose 1,5-bisphosphate <=> 2-Phosphoglycolate + 3-Phospho-D-glycerate. Reaction R03140. No gene is listed for this step.
Step 2: 2-Phosphoglycolate <=> Glycolate. 2-Phosphoglycolate + H2O <=> Glycolate + Orthophosphate (R01334, EC 3.1.3.18). Catalysed by phosphoglycolate phosphatase: 121117253.
Step 3: Glycolate + Oxygen <=> Glyoxylate + Hydrogen peroxide. Reaction R00475. No gene is listed for this step.
Step 4: Hydrogen peroxide => Oxygen. 2 Hydrogen peroxide <=> Oxygen + 2 H2O (R00009, EC 1.11.1.6). Catalysed by catalase: 121119793.
Step 5: From the product of step 3: Glyoxylate + L-Glutamate <=> 2-Oxoglutarate + Glycine. Glycine + 2-Oxoglutarate <=> Glyoxylate + L-Glutamate (R00372, EC 2.6.1.44). Catalysed by alanine-glyoxylate transaminase / (R)-3-amino-2-methylpropionate-pyruvate transaminase: 121119659.
* Alternative to step 5: Glyoxylate <=> Glycine. L-Alanine + Glyoxylate <=> Pyruvate + Glycine (R00369, EC 2.6.1.44). Catalysed by alanine-glyoxylate transaminase / (R)-3-amino-2-methylpropionate-pyruvate transaminase: 121119659.
Step 6: Glycine <=> L-Serine. Reaction R00945 (121121226, 121131735), as in step 1 of module M00141.
Step 7: L-Serine + Glyoxylate <=> Hydroxypyruvate + Glycine. Reaction R00588. No gene is listed for this step.
Step 8: Hydroxypyruvate <=> D-Glycerate. D-Glycerate + NAD+ <=> Hydroxypyruvate + NADH + H+ (R01388, EC 1.1.1.81). Catalysed by glyoxylate/hydroxypyruvate reductase: 121114298. Alternatively: D-Glycerate + NADP+ <=> Hydroxypyruvate + NADPH + H+ (R01392, EC 1.1.1.79, 1.1.1.81). Catalysed by glyoxylate/hydroxypyruvate reductase: 121114298.
Step 9: D-Glycerate <=> 3-Phospho-D-glycerate. Reaction R01514. No gene is listed for this step.
Step 10: From the product of step 7: Glycine <=> Ammonia. Reaction R01221 (121117708, 121121038, 121117808, ppl), as in step 4 of module M00621.

## N-glycan biosynthesis, complex type (module M00075, partly present)
Step 1: (GlcNAc)3 (Man)5 (Asn)1 <=> (GlcNAc)3 (Man)3 (Asn)1. G00013 + 2 H2O <=> G00014 + 2 alpha-D-Mannose (R05984, EC 3.2.1.114). Catalysed by alpha-mannosidase II: alpha-Man-IIa (121120461).
Step 2: (GlcNAc)3 (Man)3 (Asn)1 <=> (GlcNAc)4 (Man)3 (Asn)1. UDP-N-acetyl-D-glucosamine + G00014 <=> UDP + G00015 (R05985, EC 2.4.1.143). Catalysed by alpha-1,6-mannosyl-glycoprotein beta-1,2-N-acetylglucosaminyltransferase: Mgat2 (121125106).
Step 3: (GlcNAc)4 (Man)3 (Asn)1 <=> (GlcNAc)5 (Man)3 (Asn)1. UDP-N-acetyl-D-glucosamine + G00015 <=> UDP + G00019 (R05986, EC 2.4.1.144). Catalysed by beta-1,4-mannosyl-glycoprotein beta-1,4-N-acetylglucosaminyltransferase: 121115676, 121116224, 121116590, 121116591.
Step 4: From the product of step 2: (GlcNAc)4 (Man)3 (Asn)1 <=> (GlcNAc)5 (Man)3 (Asn)1. UDP-N-acetyl-D-glucosamine + G00015 <=> UDP + G00020 (R05987, EC 2.4.1.145). Catalysed by alpha-1,3-mannosylglycoprotein beta-1,4-N-acetylglucosaminyltransferase A/B: Mgat4a (121114623), 121114877, 121124612.
Step 5: (GlcNAc)5 (Man)3 (Asn)1 <=> (GlcNAc)6 (Man)3 (Asn)1. Reaction R05991. No gene is listed for this step.
Step 6: (GlcNAc)6 (Man)3 (Asn)1 <=> (GlcNAc)7 (Man)3 (Asn)1. UDP-N-acetyl-D-glucosamine + G00021 <=> UDP + G00022 (R05992, EC 2.4.1.201). Catalysed by alpha-1,3-mannosylglycoprotein beta-1,4-N-acetylglucosaminyltransferase C: 121113635.
Step 7: From the product of step 2: (GlcNAc)4 (Man)3 (Asn)1 <=> Core fucose. GDP-L-fucose + G00015 <=> GDP + Core fucose (R05988, EC 2.4.1.68). Catalysed by glycoprotein 6-alpha-L-fucosyltransferase: FucT6 (121123229).
Step 8: Core fucose <=> (Gal)2 (GlcNAc)4 (LFuc)1 (Man)3 (Asn)1. 2 UDP-D-galactose + Core fucose <=> 2 UDP + G00017 (R05989, EC 2.4.1.38). Catalysed by beta-1,4-galactosyltransferase 1: 121120659, 121121588, 121121770; beta-1,4-galactosyltransferase 2: 121115130, 121116277; beta-1,4-galactosyltransferase 3: 121129605, 121130721.
Step 9: (Gal)2 (GlcNAc)4 (LFuc)1 (Man)3 (Asn)1 <=> DS 3. Reaction R05990. No gene is listed for this step.

## De novo pyrimidine biosynthesis, glutamine (+ PRPP) => UMP (module M00051, partly present)
Step 1: L-Glutamine <=> Carbamoyl phosphate. 2 ATP + L-Glutamine + HCO3- + H2O <=> 2 ADP + Orthophosphate + L-Glutamate + Carbamoyl phosphate (R00575, EC 6.3.5.5). Catalysed by carbamoyl-phosphate synthase / aspartate carbamoyltransferase / dihydroorotase: r (121121486).
Step 2: Carbamoyl phosphate <=> N-Carbamoyl-L-aspartate. Carbamoyl phosphate + L-Aspartate <=> Orthophosphate + N-Carbamoyl-L-aspartate (R01397, EC 2.1.3.2). Catalysed by carbamoyl-phosphate synthase / aspartate carbamoyltransferase / dihydroorotase: r.
Step 3: N-Carbamoyl-L-aspartate <=> (S)-Dihydroorotate. (S)-Dihydroorotate + H2O <=> N-Carbamoyl-L-aspartate (R01993, EC 3.5.2.3). Catalysed by carbamoyl-phosphate synthase / aspartate carbamoyltransferase / dihydroorotase: r.
Step 4: (S)-Dihydroorotate <=> Orotate. (S)-Dihydroorotate + Quinone <=> Orotate + Hydroquinone (R01868, EC 1.3.5.2). Catalysed by dihydroorotate dehydrogenase: Dhod (121114381).
Step 5: Orotate + 5-Phospho-alpha-D-ribose 1-diphosphate <=> Orotidine 5'-phosphate. Orotidine 5'-phosphate + Diphosphate <=> Orotate + 5-Phospho-alpha-D-ribose 1-diphosphate (R01870, EC 2.4.2.10). Catalysed by uridine monophosphate synthetase: r-l (121121414).
Step 6: Orotidine 5'-phosphate <=> UMP. Orotidine 5'-phosphate <=> UMP + CO2 (R00965, EC 4.1.1.23). Catalysed by uridine monophosphate synthetase: r-l.

## Malonate semialdehyde pathway, propanoyl-CoA => acetyl-CoA (module M00013, partly present)
Step 1: Propanoyl-CoA <=> Propenoyl-CoA. Electron-transferring flavoprotein + Propanoyl-CoA <=> Reduced electron-transferring flavoprotein + Propenoyl-CoA (R04432, EC 1.3.8.1). Catalysed by butyryl-CoA dehydrogenase: Arc42. Alternatively: Propanoyl-CoA + Oxygen <=> Propenoyl-CoA + Hydrogen peroxide (R12356, EC 1.3.3.6). Catalysed by acyl-CoA oxidase: 121115285, 121127602.
Step 2: Propenoyl-CoA <=> 3-Hydroxypropionyl-CoA. 3-Hydroxypropionyl-CoA <=> Propenoyl-CoA + H2O (R03045, EC 4.2.1.17). Catalysed by enoyl-CoA hydratase: Echs1; enoyl-CoA hydratase / long-chain 3-hydroxyacyl-CoA dehydrogenase: 121122786.
Step 3: 3-Hydroxypropionyl-CoA <=> 3-Hydroxypropanoate. 3-Hydroxypropanoate + CoA <=> 3-Hydroxypropionyl-CoA + H2O (R03158, EC 3.1.2.4). Catalysed by 3-hydroxyisobutyryl-CoA hydrolase: Hibch (121123007), 121128297.
Step 4: 3-Hydroxypropanoate <=> 3-Oxopropanoate. Reaction R01608. No gene is listed for this step.
Step 5: 3-Oxopropanoate <=> Acetyl-CoA. 3-Oxopropanoate + CoA + NAD+ <=> Acetyl-CoA + CO2 + NADH + H+ (R00705, EC 1.2.1.18, 1.2.1.27). Catalysed by malonate-semialdehyde dehydrogenase (acetylating) / methylmalonate-semialdehyde dehydrogenase: 121117335. Alternatively: 3-Oxopropanoate + CoA + NADP+ <=> Acetyl-CoA + CO2 + NADPH + H+ (R00706, EC 1.2.1.18). Catalysed by malonate-semialdehyde dehydrogenase (acetylating) / methylmalonate-semialdehyde dehydrogenase: 121117335.

## beta-Oxidation, peroxisome, VLCFA (module M00861, partly present)
Step 1: (6Z,9Z,12Z,15Z,18Z,21Z)-Tetracosahexaenoyl-CoA => (2E,6Z,9Z,12Z,15Z,18Z,21Z)-Tetracosaheptaenoyl-CoA. (6Z,9Z,12Z,15Z,18Z,21Z)-Tetracosahexaenoyl-CoA + Oxygen <=> (2E,6Z,9Z,12Z,15Z,18Z,21Z)-Tetracosaheptaenoyl-CoA + Hydrogen peroxide (R07934, EC 1.3.3.6). Catalysed by acyl-CoA oxidase: 121115285, 121127602.
Step 2: (2E,6Z,9Z,12Z,15Z,18Z,21Z)-Tetracosaheptaenoyl-CoA => (3R,6Z,9Z,12Z,15Z,18Z,21Z)-3-Hydroxytetracosahexaenoyl-CoA. (3R,6Z,9Z,12Z,15Z,18Z,21Z)-3-Hydroxytetracosahexaenoyl-CoA <=> (2E,6Z,9Z,12Z,15Z,18Z,21Z)-Tetracosaheptaenoyl-CoA + H2O (R07935, EC 4.2.1.119). Catalysed by (3R)-3-hydroxyacyl-CoA dehydrogenase / 3a,7a,12a-trihydroxy-5b-cholest-24-enoyl-CoA hydratase / enoyl-CoA hydratase 2: Mfe2 (121129872).
Step 3: (3R,6Z,9Z,12Z,15Z,18Z,21Z)-3-Hydroxytetracosahexaenoyl-CoA => (6Z,9Z,12Z,15Z,18Z,21Z)-3-Oxotetracosahexaenoyl-CoA. (3R,6Z,9Z,12Z,15Z,18Z,21Z)-3-Hydroxytetracosahexaenoyl-CoA + NAD+ <=> (6Z,9Z,12Z,15Z,18Z,21Z)-3-Oxotetracosahexaenoyl-CoA + NADH + H+ (R07936, EC 1.1.1.-). Catalysed by (3R)-3-hydroxyacyl-CoA dehydrogenase / 3a,7a,12a-trihydroxy-5b-cholest-24-enoyl-CoA hydratase / enoyl-CoA hydratase 2: Mfe2.
Step 4: (6Z,9Z,12Z,15Z,18Z,21Z)-3-Oxotetracosahexaenoyl-CoA => (4Z,7Z,10Z,13Z,16Z,19Z)-Docosahexaenoyl-CoA. Reaction R07937. No gene is listed for this step.
Step 5: New starting compound: (6Z,9Z,12Z,15Z,18Z)-Tetracosapentaenoyl-CoA => (2E,6Z,9Z,12Z,15Z,18Z)-Tetracosahexaenoyl-CoA. (6Z,9Z,12Z,15Z,18Z)-Tetracosapentaenoyl-CoA + Oxygen <=> (2E,6Z,9Z,12Z,15Z,18Z)-Tetracosahexaenoyl-CoA + Hydrogen peroxide (R07950, EC 1.3.3.6). Catalysed by acyl-CoA oxidase: 121115285, 121127602.
Step 6: (2E,6Z,9Z,12Z,15Z,18Z)-Tetracosahexaenoyl-CoA => (3R,6Z,9Z,12Z,15Z,18Z)-3-Hydroxytetracosapentaenoyl-CoA. (3R,6Z,9Z,12Z,15Z,18Z)-3-Hydroxytetracosapentaenoyl-CoA <=> (2E,6Z,9Z,12Z,15Z,18Z)-Tetracosahexaenoyl-CoA + H2O (R07951, EC 4.2.1.119). Catalysed by (3R)-3-hydroxyacyl-CoA dehydrogenase / 3a,7a,12a-trihydroxy-5b-cholest-24-enoyl-CoA hydratase / enoyl-CoA hydratase 2: Mfe2.
